One subsystem of 29466.62 (emmamglass/PATHGENN), a genome-scale metabolic model of Veillonella parvula: 6 reactions and 8 genes.
The model file names no subsystems; reactions are grouped by the subsystem or pathway that their identifiers have in BiGG, VMH, KEGG or MetaCyc, so a group may be only a fragment of its pathway.
Gene identifiers with a prefix, such as vpr:Vpar_1645, appear to be sequence matches in KEGG and can belong to other species.

reaction | equation | compartment | EC | gene rule | PMID
R02528 | 2-Oxopropanal + NADPH + H+ <-> Acetol + NADP | cytosol | 1.1.1.- | vpr:Vpar_1645 | -
ATP:propanoate phosphotransferase | Propionate + ATP <-> Propionyl phosphate + ADP | cytosol | 2.7.2.1, 2.7.2.15 | vpr:Vpar_1231 or achr:C2U31_11105 | -
PTAALT-RXN | Propionyl-CoA + Phosphate <-> CoA + Propionyl phosphate | cytosol | 2.3.1.-, 2.3.1.222, 2.3.1.8 | vpr:Vpar_1716 | -
Propane-1,2-diol:NAD+ oxidoreductase | 1,2-Propanediol + NAD <-> L-Lactaldehyde + NADH + H+ | cytosol | 1.1.1.77 | vpr:Vpar_1772 | -
2-Hydroxybutyrate:NAD+ oxidoreductase | 2-Hydroxybutyrate + NAD <-> NADH + H+ + 2-Oxobutyrate | cytosol | 1.1.1.27 | vpr:Vpar_0498 | -
2-Oxobutanoate formate lyase | CoA + 2-Oxobutyrate <-> Formate + Propionyl-CoA | cytosol | 2.3.1.-, 2.3.1.54 | vpr:Vpar_0255 or vpr:Vpar_0254 | -

Subsystem: Propanoate metabolism